One subsystem of ecMouseGEM (ecModels, model), a genome-scale metabolic model of an organism that the file does not name: 32 reactions and 14 genes.

1. (arm)
   H+ + L-arabinose + NADPH → pmet_MA-R08341  (cytosol)
   Genes: Akr1a1 or Akr1b3 or Akr7a5

2. (No1)
   1.0365e-05 prot_Q9JII6 + pmet_MA-R08341 → L-arabitol + NADP+  (cytosol)
   Genes: Akr1a1

3. (reversible)
   L-arabitol + NAD+ → H+ + L-xylulose + NADH  (cytosol)

4. MA-R08342
   H+ + L-xylulose + NADH → L-arabitol + NAD+  (cytosol)

5. (reversible)
   CO2 + L-xylulose → 3-dehydro-L-gulonate + H+  (cytosol)

6. MA-R08353
   3-dehydro-L-gulonate + H+ → CO2 + L-xylulose  (cytosol)

7. (No1)
   H+ + L-xylulose + NADPH + 7.5075e-06 prot_Q91X52 → NADP+ + xylitol  (cytosol)
   Genes: Dcxr

8. (arm)
   NAD+ + xylitol → pmet_MA-R04591  (cytosol)
   Genes: Mecr or Pecr

9. (No1)
   pmet_MA-R04591 + 0.0011111 prot_Q9DCS3 → H+ + L-xylulose + NADH  (cytosol)
   Genes: Mecr

10. (No2)
   pmet_MA-R04591 + 0.0011111 prot_Q99MZ7 → H+ + L-xylulose + NADH  (cytosol)
   Genes: Pecr

11. (No1)
   NAD+ + xylitol + 4.9692e-07 prot_Q64442 → D-xylulose + H+ + NADH  (cytosol)
   Genes: Sord

12. (reversible) (No1)
   ATP + D-xylulose + 7.9365e-06 prot_Q3TNA1 → ADP + D-xylulose-5-phosphate + H+  (cytosol)
   Genes: Xylb

13. (No1)
   ADP + D-xylulose-5-phosphate + H+ + 7.9365e-06 prot_Q3TNA1 → ATP + D-xylulose  (cytosol)
   Genes: Xylb

14. (reversible) (arm)
   NADP+ + xylitol → pmet_MA-R04592_REV  (cytosol)
   Genes: Akr1b3 or Akr1b8

15. (reversible) (No1)
   1.9425e-06 prot_P45376 + pmet_MA-R04592_REV → D-xylose + H+ + NADPH  (cytosol)
   Genes: Akr1b3

16. (arm)
   D-xylose + H+ + NADPH → pmet_MA-R04592  (cytosol)
   Genes: Akr1b3 or Akr1b8

17. (No1)
   0.0001634 prot_P45376 + pmet_MA-R04592 → NADP+ + xylitol  (cytosol)
   Genes: Akr1b3

18. (No2)
   0.0001634 prot_P45377 + pmet_MA-R04592 → NADP+ + xylitol  (cytosol)
   Genes: Akr1b8

19. (No1)
   D-xylose + NADP+ + 4.7893e-06 prot_Q9DBB8 → D-xylonolactone + H+ + NADPH  (cytosol)
   Genes: Dhdh

20. (reversible) (No2)
   1.9425e-06 prot_P45377 + pmet_MA-R04592_REV → D-xylose + H+ + NADPH  (cytosol)
   Genes: Akr1b8

21. (No1)
   3-dehydro-L-gulonate + H+ + NADH + 6.7751e-06 prot_Q99KP3 → L-gulonate + NAD+  (cytosol)
   Genes: Cryl1

22. (reversible) (No1)
   L-gulonate + NAD+ + 5.0505e-06 prot_Q99KP3 → 3-dehydro-L-gulonate + H+ + NADH  (cytosol)
   Genes: Cryl1

23. (reversible) (No1)
   L-gulonate + NADP+ + 1.0365e-05 prot_Q9JII6 → glucuronate + H+ + NADPH  (cytosol)
   Genes: Akr1a1

24. (No1)
   glucuronate + H+ + NADPH + 1.0365e-05 prot_Q9JII6 → L-gulonate + NADP+  (cytosol)
   Genes: Akr1a1

25. (No2)
   1.9425e-06 prot_P45376 + pmet_MA-R08341 → L-arabitol + NADP+  (cytosol)
   Genes: Akr1b3

26. (No3)
   pmet_MA-R08341 + 8.1699e-06 prot_Q8CG76 → L-arabitol + NADP+  (cytosol)
   Genes: Akr7a5

27. (No1)
   ATP + D-ribulose + 2.8345e-05 prot_Q8R1Q9 → ADP + H+ + ribulose-5-phosphate  (cytosol)
   Genes: Rbks

28. (No1)
   H2O + UDP-glucuronate + 0.0034722 prot_Q9DB25 → D-glucuronate 1-phosphate + 2 H+ + UMP  (cytosol)
   Genes: Alg5

29. MA-R08728
   D-glucuronate 1-phosphate + H2O → glucuronate + Pi  (cytosol)

30. (No1)
   H2O + UDP-glucuronate + 2.7778e-05 prot_Q91XL3 → glucuronate + H+ + UDP  (cytosol)
   Genes: Uxs1

31. (No1)
   glucuronate [endoplasmic reticulum] + H+ [endoplasmic reticulum] + NADPH [endoplasmic reticulum] + 1.0365e-05 prot_Q9JII6 [cytosol] → L-gulonate [endoplasmic reticulum] + NADP+ [endoplasmic reticulum]
   Genes: Akr1a1

32. (reversible) (No1)
   L-gulonate [endoplasmic reticulum] + NADP+ [endoplasmic reticulum] + 1.0365e-05 prot_Q9JII6 [cytosol] → glucuronate [endoplasmic reticulum] + H+ [endoplasmic reticulum] + NADPH [endoplasmic reticulum]
   Genes: Akr1a1

Subsystem: Pentose and glucuronate interconversions